Reactions with no subsystem in Paenibacillus beijingensis (part 1 of 2)
Subsystem of KBase model GCF_000961095.1, a genome-scale metabolic model of Paenibacillus beijingensis. It holds 253 reactions and 259 genes.

- ATP + CoA + fa6 → PPi + AMP + fa6coa in the cytosol. FACOAL160(ISO) (EC 6.2.1.3), encoded by VN24_RS26665 and VN24_RS14340 and VN24_RS00075 and VN24_RS23265 and VN24_RS19025.
- fa6coa + 1-isohexadecanoyl-sn-glycerol 3-phosphate → CoA + H+ + 1,2-diisohexadecanoyl-sn-glycerol 3-phosphate in the cytosol. isohexadecanoyl-1-acylglycerol-3-phosphate O-acyltransferase (EC 2.3.1.51), encoded by VN24_RS24855.
- CTP + 1,2-diisohexadecanoyl-sn-glycerol 3-phosphate ⇌ PPi + H+ + CDP-1,2-diisohexadecanoylglycerol in the cytosol. isohexadecanoyl-phosphatidate cytidylyltransferase (EC 2.7.7.41), encoded by VN24_RS21025.
- L-Serine + CDP-1,2-diisohexadecanoylglycerol → CMP + 2 H+ + Diisohexadecanoylphosphatidylserine in the cytosol. isohexadecanoyl-CDPdiacylglycerol-serine O-phosphatidyltransferase (EC 2.7.8.8), encoded by VN24_RS12500.
- 2 H+ + Diisohexadecanoylphosphatidylserine ⇌ CO2 + Diisohexadecanoylphosphatidylethanolamine in the cytosol. isohexadecanoyl-phosphatidylserine decarboxylase (EC 4.1.1.65), encoded by VN24_RS01945.
- Glycerol-3-phosphate + CDP-1,2-diisohexadecanoylglycerol ⇌ CMP + Diisohexadecanoylphosphatidylglycerophosphate in the cytosol. isohexadecanoyl-CDPdiacylglycerol:sn-glycerol-3-phosphate 3-phosphatidyltransferase (EC 2.7.8.5), encoded by VN24_RS08120 and VN24_RS21225.
- ATP + 1,2-Diisohexadecanoyl-sn-glycerol ⇌ ADP + 1,2-diisohexadecanoyl-sn-glycerol 3-phosphate in the cytosol. isohexadecanoyl-Diacylglycerol kinase (EC 2.7.1.107), encoded by VN24_RS19360.
- Glycerol-3-phosphate + fa6coa → CoA + 1-isohexadecanoyl-sn-glycerol 3-phosphate in the cytosol. isohexadecanoyl-glycerol-3-phosphate O-acyltransferase (EC 2.3.1.15), encoded by VN24_RS24825 and VN24_RS20600.
- CoA + 2 H+ + 14-methyl-pentadecanoyl-ACP ⇌ fa6coa + ACP in the cytosol. 14-methyl-pentadecanoyl-ACP:[acyl-carrier-protein] transferase (EC 2.3.1.0), encoded by VN24_RS20610.
- CoA + Myristoyl-ACP ⇌ Myristoyl-CoA + ACP in the cytosol. [Acyl-carrier-protein] acetyltransferase, encoded by VN24_RS20610.
- Glycerol-3-phosphate + Myristoyl-CoA → CoA + 1-tetradecanoyl-sn-glycerol 3-phosphate in the cytosol. myristoyl-glycerol-3-phosphate O-acyltransferase (EC 2.3.1.15), encoded by VN24_RS24825 and VN24_RS20600.
- H+ + Myristoyl-CoA + 1-tetradecanoyl-sn-glycerol 3-phosphate → CoA + 1,2-ditetradecanoyl-sn-glycerol 3-phosphate in the cytosol. myristoyl-1-acylglycerol-3-phosphate O-acyltransferase (EC 2.3.1.51), encoded by VN24_RS24855.
- CoA + H+ + Octodecanoyl-ACP ⇌ strcoa + ACP in the cytosol. stearyl-ACP:[acyl-carrier-protein] transferase (EC 2.3.1.3), encoded by VN24_RS20610.
- H+ + strcoa + 1-octadecanoyl-sn-glycerol 3-phosphate → CoA + 1,2-dioctadecanoyl-sn-glycerol 3-phosphate in the cytosol. stearoyl-1-acylglycerol-3-phosphate O-acyltransferase (EC 2.3.1.51), encoded by VN24_RS24855.
- CoA + 2 H+ + 13-methyl-tetra-decanoyl-ACP ⇌ fa3coa + ACP in the cytosol. 13-methyl-tetra-decanoyl-ACP:[acyl-carrier-protein] transferase (EC 2.3.1.0), encoded by VN24_RS20610.
- Glycerol-3-phosphate + fa3coa → CoA + 1-isopentadecanoyl-sn-glycerol 3-phosphate in the cytosol. isopentadecanoyl-glycerol-3-phosphate O-acyltransferase (EC 2.3.1.15), encoded by VN24_RS24825 and VN24_RS20600.
- fa3coa + 1-isopentadecanoyl-sn-glycerol 3-phosphate → CoA + H+ + 1,2-diisopentadecanoyl-sn-glycerol 3-phosphate in the cytosol. isopentadecanoyl-1-acylglycerol-3-phosphate O-acyltransferase (EC 2.3.1.51), encoded by VN24_RS24855.
- ATP + 1,2-Diisopentadecanoyl-sn-glycerol ⇌ ADP + 1,2-diisopentadecanoyl-sn-glycerol 3-phosphate in the cytosol. isopentadecanoyl-Diacylglycerol kinase (EC 2.7.1.107), encoded by VN24_RS19360.
- CTP + 1,2-diisopentadecanoyl-sn-glycerol 3-phosphate ⇌ PPi + H+ + CDP-1,2-diisopentadecanoylglycerol in the cytosol. isopentadecanoyl-phosphatidate cytidylyltransferase (EC 2.7.7.41), encoded by VN24_RS21025.
- Glycerol-3-phosphate + CDP-1,2-diisopentadecanoylglycerol ⇌ CMP + Diisopentadecanoylphosphatidylglycerophosphate in the cytosol. isopentadecanoyl-CDPdiacylglycerol:sn-glycerol-3-phosphate 3-phosphatidyltransferase (EC 2.7.8.5), encoded by VN24_RS21225 and VN24_RS08120.
- L-Serine + CDP-1,2-diisopentadecanoylglycerol → CMP + 2 H+ + Diisopentadecanoylphosphatidylserine in the cytosol. isopentadecanoyl-CDPdiacylglycerol-serine O-phosphatidyltransferase (EC 2.7.8.8), encoded by VN24_RS12500.
- 2 H+ + Diisopentadecanoylphosphatidylserine ⇌ CO2 + Diisopentadecanoylphosphatidylethanolamine in the cytosol. isopentadecanoyl-phosphatidylserine decarboxylase (EC 4.1.1.65), encoded by VN24_RS01945.
- 2-Methylbutyryl-CoA + ACP ⇌ CoA + H+ + 2-methylbutyryl-ACP in the cytosol. 2-methylbutanoyl-CoA:[acyl-carrier-protein] transferase (EC 2.3.1.0), encoded by VN24_RS20610.
- Malonyl-acyl-carrierprotein- + 2-methylbutyryl-ACP → CO2 + ACP + 4-methyl-3-oxo-hexanoyl-ACP in the cytosol. 4-methyl-3-oxo-hexanoyl-ACP:malonyl-[acyl-carrier-protein] C-acyltransferase (decarboxylating) (EC 2.3.1.0), encoded by VN24_RS24300 and VN24_RS00335 and VN24_RS25625 and VN24_RS20625 and VN24_RS01840 and VN24_RS20605 and VN24_RS15045.
- Isobutyryl-CoA + ACP ⇌ CoA + H+ + isobutyryl-ACP in the cytosol. 2-methylpropionyl-CoA:[acyl-carrier-protein] transferase (EC 2.3.1.0), encoded by VN24_RS20610.
- Malonyl-acyl-carrierprotein- + isobutyryl-ACP → CO2 + ACP + 4-methyl-3-oxo-pentanoyl-ACP in the cytosol. 2-methylpropionyl-ACP:malonyl-[acyl-carrier-protein] C-acyltransferase (decarboxylating) (EC 2.3.1.0), encoded by VN24_RS24300 and VN24_RS25625 and VN24_RS00335 and VN24_RS20625 and VN24_RS01840 and VN24_RS20605 and VN24_RS15045.
- CoA + 2 H+ + 14-methyl-hexa-decanoyl-ACP ⇌ fa12coa + ACP in the cytosol. 14-methyl-hexa-decanoyl-ACP:[acyl-carrier-protein] transferase (EC 2.3.1.0), encoded by VN24_RS20610.
- fa12coa + 1-anteisoheptadecanoyl-sn-glycerol 3-phosphate → CoA + H+ + 1,2-dianteisoheptadecanoyl-sn-glycerol 3-phosphate in the cytosol. anteisoheptadecanoyl-1-acylglycerol-3-phosphate O-acyltransferase (EC 2.3.1.51), encoded by VN24_RS24855.
- ATP + 1,2-Dianteisoheptadecanoyl-sn-glycerol ⇌ ADP + 1,2-dianteisoheptadecanoyl-sn-glycerol 3-phosphate in the cytosol. anteisoheptadecanoyl-Diacylglycerol kinase (EC 2.7.1.107), encoded by VN24_RS19360.
- CTP + 1,2-dianteisoheptadecanoyl-sn-glycerol 3-phosphate ⇌ PPi + H+ + CDP-1,2-dianteisoheptadecanoylglycerol in the cytosol. anteisoheptadecanoyl-phosphatidate cytidylyltransferase (EC 2.7.7.41), encoded by VN24_RS21025.
- L-Serine + CDP-1,2-dianteisoheptadecanoylglycerol → CMP + 2 H+ + Dianteisoheptadecanoylphosphatidylserine in the cytosol. anteisoheptadecanoyl-CDPdiacylglycerol-serine O-phosphatidyltransferase (EC 2.7.8.8), encoded by VN24_RS12500.
- 2 H+ + Dianteisoheptadecanoylphosphatidylserine ⇌ CO2 + Dianteisoheptadecanoylphosphatidylethanolamine in the cytosol. anteisoheptadecanoyl-phosphatidylserine decarboxylase (EC 4.1.1.65), encoded by VN24_RS01945.
- 41.2914 ATP + 0.00793966 NAD + 0.00793966 NADP + 0.00793966 CoA + 0.00793966 FAD + 0.00793966 Pyridoxal phosphate + 0.00793966 S-Adenosyl-L-methionine + 0.261005 L-Glutamate + 0.00793966 Heme + 0.00793966 Mn2+ + 0.409331 Glycine + 0.00793966 Zn2+ + 0.267561 L-Alanine + 0.0424026 GTP + 0.323695 L-Lysine + 0.148326 L-Aspartate + 0.00793966 GSH + 0.00793966 Sulfate + 0.193398 L-Arginine + 0.0261242 CTP + 0.261005 L-Glutamine + 0.216753 L-Serine + 0.00793966 TPP + 0.00793966 Cu2+ + 0.113498 L-Methionine + 0.0282247 UTP + 0.00793966 Ca2+ + 0.0544956 L-Tryptophan + 0.176189 L-Phenylalanine + 41.257 H+ + 0.11104 L-Tyrosine + 0.056954 L-Cysteine + 0.00793966 Tetrahydrofolate + 0.00793966 Cl- + 0.34746 L-Leucine + 0.0127645 dATP + 0.00793966 Putrescine + 0.0819482 L-Histidine + 0.161028 L-Proline + 0.148326 L-Asparagine + 0.00793966 Co2+ + 0.307716 L-Valine + 0.186842 L-Threonine + 0.00793966 Calomide + 0.00793966 10-Formyltetrahydrofolate + 0.00793966 K+ + 0.00793966 Riboflavin + 0.0141082 dGTP + 0.00793966 Mg + 0.00793966 Spermidine + 0.270429 L-Isoleucine + 0.00793966 5-Methyltetrahydrofolate + 0.0141082 dCTP + 0.0127645 TTP + 0.00793966 Siroheme + 0.00180606 Bactoprenyl diphosphate + 0.00793966 Fe2+ + 0.00793966 fe3 + 0.00180606 tcam + 0.00793966 ACP + 0.00793966 2-Demethylmenaquinone 8 + 0.00793966 Menaquinone 8 + 0.00858713 phosphatidylethanolamine dioctadecanoyl + 0.00858713 Phosphatidylglycerol dioctadecanoyl + 0.00793966 Ubiquinone-8 + 0.00180606 Peptidoglycan polymer (n subunits) + 0.00180606 glycerol teichoic acid (n=45), linked, unsubstituted + 0.00180606 glycerol teichoic acid (n=45), linked, D-ala substituted + 0.00180606 glycerol teichoic acid (n=45), linked, glucose substituted + 0.00858713 Diisoheptadecanoylphosphatidylethanolamine + 0.00858713 Dianteisoheptadecanoylphosphatidylethanolamine + 0.00858713 Diisoheptadecanoylphosphatidylglycerol + 0.00858713 Dianteisoheptadecanoylphosphatidylglycerol + 0.00180606 Stearoyllipoteichoic acid (n=24), linked, unsubstituted + 0.00180606 Isoheptadecanoyllipoteichoic acid (n=24), linked, unsubstituted + 0.00180606 Anteisoheptadecanoyllipoteichoic acid (n=24), linked, unsubstituted + 0.00180606 Stearoyllipoteichoic acid (n=24), linked, glucose substituted + 0.00180606 Isoheptadecanoyllipoteichoic acid (n=24), linked, glucose substituted + 0.00180606 Anteisoheptadecanoyllipoteichoic acid (n=24), linked, glucose substituted + 0.00180606 Stearoyllipoteichoic acid (n=24), linked, N-acetyl-D-glucosamine + 0.00180606 Isoheptadecanoyllipoteichoic acid (n=24), linked, N-acetyl-D-glucosamine + 0.00180606 Anteisoheptadecanoyllipoteichoic acid (n=24), linked, N-acetyl-D-glucosamine + 0.00180606 Stearoyllipoteichoic acid (n=24), linked, D-alanine substituted + 0.00180606 Isoheptadecanoyllipoteichoic acid (n=24), linked, D-alanine substituted + 0.00180606 Anteisoheptadecanoyllipoteichoic acid (n=24), linked, D-alanine substituted + 0.00858713 Stearoylcardiolipin (B. subtilis) + 0.00858713 Isoheptadecanoylcardiolipin (B. subtilis) + 0.00858713 Anteisoheptadecanoylcardiolipin (B. subtilis) + Protein biosynthesis + DNA replication + RNA transcription → 45.354 H2O + 41.257 ADP + 41.2491 Phosphate + 0.184892 PPi + 0.00793966 Dimethylbenzimidazole + 0.00793966 Cobinamide + Biomass + 0.00793966 apo-ACP + 0.00722423 Peptidoglycan polymer (n-1 subunits) in the cytosol. GramPositiveBiomass auto biomass, no gene assigned.
- Prenol-45n teichoic acid-glucose substituted + Peptidoglycan polymer (n-1 subunits) ⇌ H+ + Undecaprenylphosphate + glycerol teichoic acid (n=45), linked, glucose substituted in the cytosol. Teichoic acid (glucose substituted) export (EC 3.6.3.40), encoded by VN24_RS08480 and VN24_RS08475.
- Prenol-45n teichoic acid + Peptidoglycan polymer (n-1 subunits) ⇌ H+ + Undecaprenylphosphate + glycerol teichoic acid (n=45), linked, unsubstituted in the cytosol. Teichoic acid (unsubstituted) export (EC 3.6.3.40), encoded by VN24_RS08480 and VN24_RS08475.
- Prenol-45n teichoic acid-alanine substituted + Peptidoglycan polymer (n-1 subunits) ⇌ H+ + Undecaprenylphosphate + glycerol teichoic acid (n=45), linked, D-ala substituted in the cytosol. Teichoic acid (D-alanine substituted) export (EC 3.6.3.40), encoded by VN24_RS08480 and VN24_RS08475.
- Undecaprenyl-diphospho-N-acetylmuramoyl--N-acetylglucosamine-L-ala-D-glu-meso-2-6-diaminopimeloyl-D-ala-D-ala + Peptidoglycan polymer (n-1 subunits) ⇌ Bactoprenyl diphosphate + Peptidoglycan polymer (n subunits) in the cytosol. Peptidoglycan subunit synthesis, encoded by VN24_RS10860 and VN24_RS04155.
- Glycerol-3-phosphate + CDP-1,2-dianteisoheptadecanoylglycerol ⇌ CMP + Dianteisoheptadecanoylphosphatidylglycerophosphate in the cytosol. anteisoheptadecanoyl-CDPdiacylglycerol:sn-glycerol-3-phosphate 3-phosphatidyltransferase (EC 2.7.8.5), encoded by VN24_RS08120 and VN24_RS21225.
- H2O + Dianteisoheptadecanoylphosphatidylglycerophosphate → Phosphate + H+ + Dianteisoheptadecanoylphosphatidylglycerol in the cytosol. anteisoheptadecanoyl-Phosphatidylglycerophosphate phosphohydrolase (EC 3.1.3.27), no gene assigned.
- 2 Dianteisoheptadecanoylphosphatidylglycerol ⇌ Glycerol + Anteisoheptadecanoylcardiolipin (B. subtilis) in the cytosol. anteisoheptadecanoyl-cardiolipin synthase, encoded by VN24_RS04160 and VN24_RS08720 and VN24_RS08560.
- 2 Phosphatidylglycerol dioctadecanoyl ⇌ Glycerol + Stearoylcardiolipin (B. subtilis) in the cytosol. stearoyl-cardiolipin synthase, encoded by VN24_RS04160 and VN24_RS08720 and VN24_RS08560.
- 2 Diisoheptadecanoylphosphatidylglycerol ⇌ Glycerol + Isoheptadecanoylcardiolipin (B. subtilis) in the cytosol. isoheptadecanoyl-cardiolipin synthase, encoded by VN24_RS04160 and VN24_RS08720 and VN24_RS08560.
- 2 Phosphatidylglycerol ditetradecanoyl ⇌ Glycerol + Myristoylcardiolipin (B. subtilis) in the cytosol. myristoyl-cardiolipin synthase, encoded by VN24_RS04160 and VN24_RS08720 and VN24_RS08560.
- 2 Diisohexadecanoylphosphatidylglycerol ⇌ Glycerol + Isohexadecanoylcardiolipin (B. subtilis) in the cytosol. isohexadecanoyl-cardiolipin synthase, encoded by VN24_RS04160 and VN24_RS08720 and VN24_RS08560.
- 2 Diisopentadecanoylphosphatidylglycerol ⇌ Glycerol + Isopentadecanoylcardiolipin (B. subtilis) in the cytosol. isopentadecanoyl-cardiolipin synthase, encoded by VN24_RS04160 and VN24_RS08720 and VN24_RS08560.
- 2 Phosphatidylglycerol dihexadecanoyl ⇌ Glycerol + Palmitoylcardiolipin (B. subtilis) in the cytosol. palmitoyl-cardiolipin synthase, encoded by VN24_RS04160 and VN24_RS08720 and VN24_RS08560.
- 2 Diisotetradecanoylphosphatidylglycerol ⇌ Glycerol + Isotetradecanoylcardiolipin (B. subtilis) in the cytosol. isotetradecanoyl-cardiolipin synthase, encoded by VN24_RS04160 and VN24_RS08720 and VN24_RS08560.
- 2 Dianteisopentadecanoylphosphatidylglycerol ⇌ Glycerol + Anteisopentadecanoylcardiolipin (B. subtilis) in the cytosol. anteisopentadecanoyl-cardiolipin synthase, encoded by VN24_RS04160 and VN24_RS08720 and VN24_RS08560.
- Glycerol-3-phosphate + fa12coa → CoA + 1-anteisoheptadecanoyl-sn-glycerol 3-phosphate in the cytosol. anteisoheptadecanoyl-glycerol-3-phosphate O-acyltransferase (EC 2.3.1.15), encoded by VN24_RS24825 and VN24_RS20600.
- CoA + 2 H+ + 12-methyl-tetra-decanoyl-ACP ⇌ fa4coa + ACP in the cytosol. 12-methyl-tetra-decanoyl-ACP:[acyl-carrier-protein] transferase (EC 2.3.1.0), encoded by VN24_RS20610.
- Glycerol-3-phosphate + fa4coa → CoA + 1-anteisopentadecanoyl-sn-glycerol 3-phosphate in the cytosol. anteisopentadecanoyl-glycerol-3-phosphate O-acyltransferase (EC 2.3.1.15), encoded by VN24_RS24825 and VN24_RS20600.
- fa4coa + 1-anteisopentadecanoyl-sn-glycerol 3-phosphate → CoA + H+ + 1,2-dianteisopentadecanoyl-sn-glycerol 3-phosphate in the cytosol. anteisopentadecanoyl-1-acylglycerol-3-phosphate O-acyltransferase (EC 2.3.1.51), encoded by VN24_RS24855.
- CTP + 1,2-dianteisopentadecanoyl-sn-glycerol 3-phosphate ⇌ PPi + H+ + CDP-1,2-dianteisopentadecanoylglycerol in the cytosol. anteisopentadecanoyl-phosphatidate cytidylyltransferase (EC 2.7.7.41), encoded by VN24_RS21025.
- L-Serine + CDP-1,2-dianteisopentadecanoylglycerol → CMP + 2 H+ + Dianteisopentadecanoylphosphatidylserine in the cytosol. anteisopentadecanoyl-CDPdiacylglycerol-serine O-phosphatidyltransferase (EC 2.7.8.8), encoded by VN24_RS12500.
- 2 H+ + Dianteisopentadecanoylphosphatidylserine ⇌ CO2 + Dianteisopentadecanoylphosphatidylethanolamine in the cytosol. anteisopentadecanoyl-phosphatidylserine decarboxylase (EC 4.1.1.65), encoded by VN24_RS01945.
- Glycerol-3-phosphate + CDP-1,2-dianteisopentadecanoylglycerol ⇌ CMP + Dianteisopentadecanoylphosphatidylglycerophosphate in the cytosol. anteisopentadecanoyl-CDPdiacylglycerol:sn-glycerol-3-phosphate 3-phosphatidyltransferase (EC 2.7.8.5), encoded by VN24_RS08120 and VN24_RS21225.
- ATP + 1,2-Dianteisopentadecanoyl-sn-glycerol ⇌ ADP + 1,2-dianteisopentadecanoyl-sn-glycerol 3-phosphate in the cytosol. anteisopentadecanoyl-Diacylglycerol kinase (EC 2.7.1.107), encoded by VN24_RS19360.
- CoA + 2 H+ + 12-methyl-tridecanoyl-ACP ⇌ fa1coa + ACP in the cytosol. 12-methyl-tridecanoyl-ACP:[acyl-carrier-protein] transferase (EC 2.3.1.0), encoded by VN24_RS20610.
- fa1coa + 1-isotetradecanoyl-sn-glycerol 3-phosphate → CoA + H+ + 1,2-diisotetradecanoyl-sn-glycerol 3-phosphate in the cytosol. isotetradecanoyl-1-acylglycerol-3-phosphate O-acyltransferase (EC 2.3.1.51), encoded by VN24_RS24855.
- CTP + 1,2-diisotetradecanoyl-sn-glycerol 3-phosphate ⇌ PPi + H+ + CDP-1,2-diisotetradecanoylglycerol in the cytosol. isotetradecanoyl-phosphatidate cytidylyltransferase (EC 2.7.7.41), encoded by VN24_RS21025.
- L-Serine + CDP-1,2-diisotetradecanoylglycerol → CMP + 2 H+ + Diisotetradecanoylphosphatidylserine in the cytosol. isotetradecanoyl-CDPdiacylglycerol-serine O-phosphatidyltransferase (EC 2.7.8.8), encoded by VN24_RS12500.
- 2 H+ + Diisotetradecanoylphosphatidylserine ⇌ CO2 + Diisotetradecanoylphosphatidylethanolamine in the cytosol. isotetradecanoyl-phosphatidylserine decarboxylase (EC 4.1.1.65), encoded by VN24_RS01945.
- Glycerol-3-phosphate + CDP-1,2-diisotetradecanoylglycerol ⇌ CMP + Diisotetradecanoylphosphatidylglycerophosphate in the cytosol. isotetradecanoyl-CDPdiacylglycerol:sn-glycerol-3-phosphate 3-phosphatidyltransferase (EC 2.7.8.5), encoded by VN24_RS08120 and VN24_RS21225.
- ATP + 1,2-Diisotetradecanoyl-sn-glycerol ⇌ ADP + 1,2-diisotetradecanoyl-sn-glycerol 3-phosphate in the cytosol. isotetradecanoyl-Diacylglycerol kinase (EC 2.7.1.107), encoded by VN24_RS19360.
- Glycerol-3-phosphate + fa1coa → CoA + 1-isotetradecanoyl-sn-glycerol 3-phosphate in the cytosol. isotetradecanoyl-glycerol-3-phosphate O-acyltransferase (EC 2.3.1.15), encoded by VN24_RS24825 and VN24_RS20600.
- CoA + 2 H+ + 15-methyl-hexa-decanoyl-ACP ⇌ fa11coa + ACP in the cytosol. 15-methyl-hexa-decanoyl-ACP:[acyl-carrier-protein] transferase (EC 2.3.1.0), encoded by VN24_RS20610.
- Glycerol-3-phosphate + fa11coa → CoA + 1-isoheptadecanoyl-sn-glycerol 3-phosphate in the cytosol. isoheptadecanoyl-glycerol-3-phosphate O-acyltransferase (EC 2.3.1.15), encoded by VN24_RS24825 and VN24_RS20600.
- fa11coa + 1-isoheptadecanoyl-sn-glycerol 3-phosphate → CoA + H+ + 1,2-diisoheptadecanoyl-sn-glycerol 3-phosphate in the cytosol. isoheptadecanoyl-1-acylglycerol-3-phosphate O-acyltransferase (EC 2.3.1.51), encoded by VN24_RS24855.
- ATP + 1,2-Diisoheptadecanoyl-sn-glycerol ⇌ ADP + 1,2-diisoheptadecanoyl-sn-glycerol 3-phosphate in the cytosol. isoheptadecanoyl-Diacylglycerol kinase (EC 2.7.1.107), encoded by VN24_RS19360.
- CTP + 1,2-diisoheptadecanoyl-sn-glycerol 3-phosphate ⇌ PPi + H+ + CDP-1,2-diisoheptadecanoylglycerol in the cytosol. isoheptadecanoyl-phosphatidate cytidylyltransferase (EC 2.7.7.41), encoded by VN24_RS21025.
- L-Serine + CDP-1,2-diisoheptadecanoylglycerol → CMP + 2 H+ + Diisoheptadecanoylphosphatidylserine in the cytosol. isoheptadecanoyl-CDPdiacylglycerol-serine O-phosphatidyltransferase (EC 2.7.8.8), encoded by VN24_RS12500.
- 2 H+ + Diisoheptadecanoylphosphatidylserine ⇌ CO2 + Diisoheptadecanoylphosphatidylethanolamine in the cytosol. isoheptadecanoyl-phosphatidylserine decarboxylase (EC 4.1.1.65), encoded by VN24_RS01945.
- Glycerol-3-phosphate + CDP-1,2-diisoheptadecanoylglycerol ⇌ CMP + Diisoheptadecanoylphosphatidylglycerophosphate in the cytosol. isoheptadecanoyl-CDPdiacylglycerol:sn-glycerol-3-phosphate 3-phosphatidyltransferase (EC 2.7.8.5), encoded by VN24_RS21225 and VN24_RS08120.
- H2O + Diisoheptadecanoylphosphatidylglycerophosphate → Phosphate + H+ + Diisoheptadecanoylphosphatidylglycerol in the cytosol. isoheptadecanoyl-Phosphatidylglycerophosphate phosphohydrolase (EC 3.1.3.27), no gene assigned.
- Isovaleryl-CoA + ACP ⇌ CoA + H+ + isovaleryl-ACP in the cytosol. 3-methylbutanoyl-CoA:[acyl-carrier-protein] transferase (EC 2.3.1.0), encoded by VN24_RS20610.
- Malonyl-acyl-carrierprotein- + isovaleryl-ACP → CO2 + ACP + 5-methyl-3-oxo-hexanoyl-ACP in the cytosol. 3-methylbutanoyl-ACP:malonyl-[acyl-carrier-protein] C-acyltransferase (decarboxylating) (EC 2.3.1.0), encoded by VN24_RS24300 and VN24_RS00335 and VN24_RS25625 and VN24_RS20625 and VN24_RS01840 and VN24_RS20605 and VN24_RS15045.
- NADPH + H+ + 5-methyl-3-oxo-hexanoyl-ACP ⇌ NADP + 5-methyl-3-hydroxy-hexanoyl-ACP in the cytosol. 5-methyl-3-oxo-hexanoyl-ACP:NADP+ oxidoreductase (EC 1.1.1.0), encoded by VN24_RS06065 and VN24_RS17475 and VN24_RS03720 and VN24_RS03095 and VN24_RS11445 and VN24_RS21190 and VN24_RS06415 and VN24_RS09555 and VN24_RS23250 and VN24_RS17525 and VN24_RS00970 and VN24_RS09425 and VN24_RS16140 and VN24_RS06125 and VN24_RS17890 and VN24_RS20615 and VN24_RS00110 and VN24_RS17510 and VN24_RS05830 and VN24_RS05625 and VN24_RS16815 and VN24_RS03935 and VN24_RS09255 and VN24_RS02610 and VN24_RS16980 and VN24_RS11625 and VN24_RS08795 and VN24_RS15830 and VN24_RS18195 and VN24_RS16790.
- 5-methyl-3-hydroxy-hexanoyl-ACP → H2O + 5-methyl-trans-hex-2-enoyl-ACP in the cytosol. 5-methyl-3-hydroxy-hexanoyl-ACP hydro-lyase (EC 4.2.1.0), no gene assigned.
- NADH + H+ + 5-methyl-trans-hex-2-enoyl-ACP → NAD + 5-methyl-hexanoyl-ACP in the cytosol. 5-methyl-trans-hex-2-enoyl-ACP:NAD+ oxidoreductase (A-specific) (EC 1.3.1.0), encoded by VN24_RS07120.
- Malonyl-acyl-carrierprotein- + 5-methyl-hexanoyl-ACP → CO2 + ACP + 7-methyl-3-oxo-octanoyl-ACP in the cytosol. 5-methyl-hexanoyl-ACP:malonyl-[acyl-carrier-protein] C-acyltransferase (decarboxylating) (EC 2.3.1.0), encoded by VN24_RS24300 and VN24_RS00335 and VN24_RS25625 and VN24_RS20625 and VN24_RS01840 and VN24_RS20605 and VN24_RS15045.
- NADPH + H+ + 7-methyl-3-oxo-octanoyl-ACP ⇌ NADP + 7-methyl-3-hydroxy-octanoyl-ACP in the cytosol. 7-methyl-3-oxo-octanoyl-ACP:NADP+ oxidoreductase (EC 1.1.1.0), encoded by VN24_RS06065 and VN24_RS17475 and VN24_RS11445 and VN24_RS03095 and VN24_RS03720 and VN24_RS21190 and VN24_RS06415 and VN24_RS09555 and VN24_RS23250 and VN24_RS17525 and VN24_RS00970 and VN24_RS09425 and VN24_RS16140 and VN24_RS06125 and VN24_RS17890 and VN24_RS20615 and VN24_RS00110 and VN24_RS17510 and VN24_RS05830 and VN24_RS03935 and VN24_RS16815 and VN24_RS05625 and VN24_RS02610 and VN24_RS09255 and VN24_RS16980 and VN24_RS08795 and VN24_RS11625 and VN24_RS15830 and VN24_RS18195 and VN24_RS16790.
- 7-methyl-3-hydroxy-octanoyl-ACP → H2O + 7-methyl-trans-oct-2-enoyl-ACP in the cytosol. 7-methyl-3-hydroxy-octanoyl-ACP hydro-lyase (EC 4.2.1.0), no gene assigned.
- NADH + H+ + 7-methyl-trans-oct-2-enoyl-ACP → NAD + 7-methyl-octanoyl-ACP in the cytosol. 7-methyl-trans-oct-2-enoyl-ACP:NAD+ oxidoreductase (A-specific) (EC 1.3.1.0), encoded by VN24_RS07120.
- Malonyl-acyl-carrierprotein- + 7-methyl-octanoyl-ACP → CO2 + ACP + 9-methyl-3-oxo-decanoyl-ACP in the cytosol. 7-methyl-octanoyl-ACP:malonyl-[acyl-carrier-protein] C-acyltransferase (decarboxylating) (EC 2.3.1.0), encoded by VN24_RS24300 and VN24_RS25625 and VN24_RS00335 and VN24_RS20625 and VN24_RS01840 and VN24_RS20605 and VN24_RS15045.
- NADPH + H+ + 9-methyl-3-oxo-decanoyl-ACP ⇌ NADP + 9-methyl-3-hydroxy-decanoyl-ACP in the cytosol. 9-methyl-3-oxo-decanoyl-ACP:NADP+ oxidoreductase (EC 1.1.1.0), encoded by VN24_RS06065 and VN24_RS17475 and VN24_RS11445 and VN24_RS03095 and VN24_RS03720 and VN24_RS21190 and VN24_RS06415 and VN24_RS09555 and VN24_RS23250 and VN24_RS17525 and VN24_RS00970 and VN24_RS09425 and VN24_RS16140 and VN24_RS06125 and VN24_RS17890 and VN24_RS20615 and VN24_RS00110 and VN24_RS17510 and VN24_RS05830 and VN24_RS03935 and VN24_RS16815 and VN24_RS05625 and VN24_RS02610 and VN24_RS09255 and VN24_RS16980 and VN24_RS08795 and VN24_RS11625 and VN24_RS15830 and VN24_RS18195 and VN24_RS16790.
- 9-methyl-3-hydroxy-decanoyl-ACP → H2O + 9-methyl-trans-dec-2-enoyl-ACP in the cytosol. 9-methyl-3-hydroxy-decanoyl-ACP hydro-lyase (EC 4.2.1.0), no gene assigned.
- NADH + H+ + 9-methyl-trans-dec-2-enoyl-ACP → NAD + 9-methyl-decanoyl-ACP in the cytosol. 9-methyl-trans-dec-2-enoyl-ACP:NAD+ oxidoreductase (A-specific) (EC 1.3.1.0), encoded by VN24_RS07120.
- Malonyl-acyl-carrierprotein- + 9-methyl-decanoyl-ACP → CO2 + ACP + 11-methyl-3-oxo-dodecanoyl-ACP in the cytosol. 9-methyl-decanoyl-ACP:malonyl-[acyl-carrier-protein] C-acyltransferase (decarboxylating) (EC 2.3.1.0), encoded by VN24_RS24300 and VN24_RS00335 and VN24_RS25625 and VN24_RS20625 and VN24_RS01840 and VN24_RS20605 and VN24_RS15045.
- NADPH + H+ + 11-methyl-3-oxo-dodecanoyl-ACP ⇌ NADP + 11-methyl-3-hydroxy-dodecanoyl-ACP in the cytosol. 11-methyl-3-oxo-dodecanoyl-ACP:NADP+ oxidoreductase (EC 1.1.1.0), encoded by VN24_RS06065 and VN24_RS17475 and VN24_RS11445 and VN24_RS03720 and VN24_RS03095 and VN24_RS21190 and VN24_RS06415 and VN24_RS09555 and VN24_RS23250 and VN24_RS17525 and VN24_RS00970 and VN24_RS09425 and VN24_RS16140 and VN24_RS06125 and VN24_RS17890 and VN24_RS20615 and VN24_RS00110 and VN24_RS17510 and VN24_RS05830 and VN24_RS03935 and VN24_RS16815 and VN24_RS05625 and VN24_RS02610 and VN24_RS09255 and VN24_RS16980 and VN24_RS08795 and VN24_RS11625 and VN24_RS15830 and VN24_RS18195 and VN24_RS16790.
- 11-methyl-3-hydroxy-dodecanoyl-ACP → H2O + 11-methyl-trans-dodec-2-enoyl-ACP in the cytosol. 11-methyl-3-hydroxy-dodecanoyl-ACP hydro-lyase (EC 4.2.1.0), no gene assigned.
- NADH + H+ + 11-methyl-trans-dodec-2-enoyl-ACP → NAD + 11-methyl-dodecanoyl-ACP in the cytosol. 11-methyl-trans-dodec-2-enoyl-ACP:NAD+ oxidoreductase (A-specific) (EC 1.3.1.0), encoded by VN24_RS07120.
- Malonyl-acyl-carrierprotein- + 11-methyl-dodecanoyl-ACP → CO2 + ACP + 13-methyl-3-oxo-tetra-decanoyl-ACP in the cytosol. 11-methyl-dodecanoyl-ACP:malonyl-[acyl-carrier-protein] C-acyltransferase (decarboxylating) (EC 2.3.1.0), encoded by VN24_RS24300 and VN24_RS25625 and VN24_RS00335 and VN24_RS20625 and VN24_RS01840 and VN24_RS20605 and VN24_RS15045.
- NADPH + H+ + 13-methyl-3-oxo-tetra-decanoyl-ACP ⇌ NADP + 13-methyl-3-hydroxy-tetra-decanoyl-ACP in the cytosol. 13-methyl-3-oxo-tetra-decanoyl-ACP:NADP+ oxidoreductase (EC 1.1.1.0), encoded by VN24_RS06065 and VN24_RS17475 and VN24_RS03095 and VN24_RS03720 and VN24_RS11445 and VN24_RS21190 and VN24_RS06415 and VN24_RS09555 and VN24_RS23250 and VN24_RS17525 and VN24_RS00970 and VN24_RS09425 and VN24_RS16140 and VN24_RS06125 and VN24_RS17890 and VN24_RS20615 and VN24_RS00110 and VN24_RS17510 and VN24_RS05830 and VN24_RS05625 and VN24_RS03935 and VN24_RS16815 and VN24_RS09255 and VN24_RS02610 and VN24_RS16980 and VN24_RS11625 and VN24_RS08795 and VN24_RS18195 and VN24_RS15830 and VN24_RS16790.
- 13-methyl-3-hydroxy-tetra-decanoyl-ACP → H2O + 13-methyl-trans-tetra-dec-2-enoyl-ACP in the cytosol. 13-methyl-3-hydroxy-tetra-decanoyl-ACP hydro-lyase (EC 4.2.1.0), no gene assigned.
- NADH + H+ + 13-methyl-trans-tetra-dec-2-enoyl-ACP → NAD + 13-methyl-tetra-decanoyl-ACP in the cytosol. 13-methyl-trans-tetra-dec-2-enoyl-ACP:NAD+ oxidoreductase (A-specific) (EC 1.3.1.0), encoded by VN24_RS07120.
- Malonyl-acyl-carrierprotein- + 13-methyl-tetra-decanoyl-ACP → CO2 + ACP + 15-methyl-3-oxo-hexa-decanoyl-ACP in the cytosol. 13-methyl-tetra-decanoyl-ACP:malonyl-[acyl-carrier-protein] C-acyltransferase (decarboxylating) (EC 2.3.1.0), encoded by VN24_RS24300 and VN24_RS25625 and VN24_RS00335 and VN24_RS20625 and VN24_RS01840 and VN24_RS20605 and VN24_RS15045.
- NADPH + H+ + 15-methyl-3-oxo-hexa-decanoyl-ACP ⇌ NADP + 15-methyl-3-hydroxy-hexa-decanoyl-ACP in the cytosol. 15-methyl-3-oxo-hexa-decanoyl-ACP:NADP+ oxidoreductase (EC 1.1.1.0), encoded by VN24_RS06065 and VN24_RS17475 and VN24_RS11445 and VN24_RS03720 and VN24_RS03095 and VN24_RS21190 and VN24_RS06415 and VN24_RS09555 and VN24_RS23250 and VN24_RS17525 and VN24_RS00970 and VN24_RS09425 and VN24_RS16140 and VN24_RS06125 and VN24_RS17890 and VN24_RS20615 and VN24_RS00110 and VN24_RS17510 and VN24_RS05830 and VN24_RS03935 and VN24_RS16815 and VN24_RS05625 and VN24_RS02610 and VN24_RS09255 and VN24_RS16980 and VN24_RS08795 and VN24_RS11625 and VN24_RS15830 and VN24_RS18195 and VN24_RS16790.
- 15-methyl-3-hydroxy-hexa-decanoyl-ACP → H2O + 15-methyl-trans-hexa-dec-2-enoyl-ACP in the cytosol. 15-methyl-3-hydroxy-hexa-decanoyl-ACP hydro-lyase (EC 4.2.1.0), no gene assigned.
- NADH + H+ + 15-methyl-trans-hexa-dec-2-enoyl-ACP → NAD + 15-methyl-hexa-decanoyl-ACP in the cytosol. 15-methyl-trans-hexa-dec-2-enoyl-ACP:NAD+ oxidoreductase (A-specific) (EC 1.3.1.0), encoded by VN24_RS07120.
- NADPH + H+ + 4-methyl-3-oxo-pentanoyl-ACP ⇌ NADP + 4-methyl-3-hydroxy-pentanoyl-ACP in the cytosol. 4-methyl-3-oxo-pentanoyl-ACP:NADP+ oxidoreductase (EC 1.1.1.0), encoded by VN24_RS06065 and VN24_RS17475 and VN24_RS03720 and VN24_RS03095 and VN24_RS11445 and VN24_RS21190 and VN24_RS06415 and VN24_RS09555 and VN24_RS23250 and VN24_RS17525 and VN24_RS00970 and VN24_RS09425 and VN24_RS16140 and VN24_RS06125 and VN24_RS17890 and VN24_RS20615 and VN24_RS00110 and VN24_RS17510 and VN24_RS05830 and VN24_RS05625 and VN24_RS16815 and VN24_RS03935 and VN24_RS09255 and VN24_RS02610 and VN24_RS16980 and VN24_RS11625 and VN24_RS08795 and VN24_RS18195 and VN24_RS15830 and VN24_RS16790.
- NADPH + H+ + 4-methyl-3-oxo-hexanoyl-ACP ⇌ NADP + 4-methyl-3-hydroxy-hexanoyl-ACP in the cytosol. 4-methyl-3-oxo-hexanoyl-ACP:NADP+ oxidoreductase (EC 1.1.1.0), encoded by VN24_RS06065 and VN24_RS17475 and VN24_RS11445 and VN24_RS03720 and VN24_RS03095 and VN24_RS21190 and VN24_RS06415 and VN24_RS09555 and VN24_RS23250 and VN24_RS17525 and VN24_RS00970 and VN24_RS09425 and VN24_RS16140 and VN24_RS06125 and VN24_RS17890 and VN24_RS20615 and VN24_RS00110 and VN24_RS17510 and VN24_RS05830 and VN24_RS03935 and VN24_RS16815 and VN24_RS05625 and VN24_RS02610 and VN24_RS09255 and VN24_RS16980 and VN24_RS08795 and VN24_RS11625 and VN24_RS18195 and VN24_RS15830 and VN24_RS16790.
- 4-methyl-3-hydroxy-hexanoyl-ACP → H2O + 4-methyl-trans-hex-2-enoyl-ACP in the cytosol. 4-methyl-3-hydroxy-hexanoyl-ACP hydro-lyase (EC 4.2.1.0), no gene assigned.
- NADH + H+ + 4-methyl-trans-hex-2-enoyl-ACP → NAD + 4-methyl-hexanoyl-ACP in the cytosol. 4-methyl-trans-hex-2-enoyl-ACP:NAD+ oxidoreductase (A-specific) (EC 1.3.1.0), encoded by VN24_RS07120.
- Malonyl-acyl-carrierprotein- + 4-methyl-hexanoyl-ACP → CO2 + ACP + 6-methyl-3-oxo-octanoyl-ACP in the cytosol. 4-methyl-hexanoyl-ACP:malonyl-[acyl-carrier-protein] C-acyltransferase (decarboxylating) (EC 2.3.1.0), encoded by VN24_RS24300 and VN24_RS00335 and VN24_RS25625 and VN24_RS20625 and VN24_RS01840 and VN24_RS20605 and VN24_RS15045.
- NADPH + H+ + 6-methyl-3-oxo-octanoyl-ACP ⇌ NADP + 6-methyl-3-hydroxy-octanoyl-ACP in the cytosol. 6-methyl-3-oxo-octanoyl-ACP:NADP+ oxidoreductase (EC 1.1.1.0), encoded by VN24_RS06065 and VN24_RS17475 and VN24_RS11445 and VN24_RS03720 and VN24_RS03095 and VN24_RS21190 and VN24_RS06415 and VN24_RS09555 and VN24_RS23250 and VN24_RS17525 and VN24_RS00970 and VN24_RS09425 and VN24_RS16140 and VN24_RS06125 and VN24_RS17890 and VN24_RS20615 and VN24_RS00110 and VN24_RS17510 and VN24_RS05830 and VN24_RS03935 and VN24_RS16815 and VN24_RS05625 and VN24_RS02610 and VN24_RS09255 and VN24_RS16980 and VN24_RS08795 and VN24_RS11625 and VN24_RS18195 and VN24_RS15830 and VN24_RS16790.
- 6-methyl-3-hydroxy-octanoyl-ACP → H2O + 6-methyl-trans-oct-2-enoyl-ACP in the cytosol. 6-methyl-3-hydroxy-octanoyl-ACP hydro-lyase (EC 4.2.1.0), no gene assigned.
- NADH + H+ + 6-methyl-trans-oct-2-enoyl-ACP → NAD + 6-methyl-octanoyl-ACP in the cytosol. 6-methyl-trans-oct-2-enoyl-ACP:NAD+ oxidoreductase (A-specific) (EC 1.3.1.0), encoded by VN24_RS07120.
- Malonyl-acyl-carrierprotein- + 6-methyl-octanoyl-ACP → CO2 + ACP + 8-methyl-3-oxo-decanoyl-ACP in the cytosol. 6-methyl-octanoyl-ACP:malonyl-[acyl-carrier-protein] C-acyltransferase (decarboxylating) (EC 2.3.1.0), encoded by VN24_RS24300 and VN24_RS25625 and VN24_RS00335 and VN24_RS20625 and VN24_RS01840 and VN24_RS20605 and VN24_RS15045.
- NADPH + H+ + 8-methyl-3-oxo-decanoyl-ACP ⇌ NADP + 8-methyl-3-hydroxy-decanoyl-ACP in the cytosol. 8-methyl-3-oxo-decanoyl-ACP:NADP+ oxidoreductase (EC 1.1.1.0), encoded by VN24_RS06065 and VN24_RS17475 and VN24_RS11445 and VN24_RS03095 and VN24_RS03720 and VN24_RS21190 and VN24_RS06415 and VN24_RS09555 and VN24_RS23250 and VN24_RS17525 and VN24_RS00970 and VN24_RS09425 and VN24_RS16140 and VN24_RS06125 and VN24_RS17890 and VN24_RS20615 and VN24_RS00110 and VN24_RS17510 and VN24_RS05830 and VN24_RS03935 and VN24_RS16815 and VN24_RS05625 and VN24_RS02610 and VN24_RS09255 and VN24_RS16980 and VN24_RS08795 and VN24_RS11625 and VN24_RS15830 and VN24_RS18195 and VN24_RS16790.
- 8-methyl-3-hydroxy-decanoyl-ACP → H2O + 8-methyl-trans-dec-2-enoyl-ACP in the cytosol. 8-methyl-3-hydroxy-decanoyl-ACP hydro-lyase (EC 4.2.1.0), no gene assigned.
- NADH + H+ + 8-methyl-trans-dec-2-enoyl-ACP → NAD + 8-methyl-decanoyl-ACP in the cytosol. 8-methyl-trans-dec-2-enoyl-ACP:NAD+ oxidoreductase (A-specific) (EC 1.3.1.0), encoded by VN24_RS07120.
- Malonyl-acyl-carrierprotein- + 8-methyl-decanoyl-ACP → CO2 + ACP + 10-methyl-3-oxo-dodecanoyl-ACP in the cytosol. 8-methyl-decanoyl-ACP:malonyl-[acyl-carrier-protein] C-acyltransferase (decarboxylating) (EC 2.3.1.0), encoded by VN24_RS24300 and VN24_RS25625 and VN24_RS00335 and VN24_RS20625 and VN24_RS01840 and VN24_RS20605 and VN24_RS15045.
- NADPH + H+ + 10-methyl-3-oxo-dodecanoyl-ACP ⇌ NADP + 10-methyl-3-hydroxy-dodecanoyl-ACP in the cytosol. 10-methyl-3-oxo-dodecanoyl-ACP:NADP+ oxidoreductase (EC 1.1.1.0), encoded by VN24_RS06065 and VN24_RS17475 and VN24_RS03720 and VN24_RS03095 and VN24_RS11445 and VN24_RS21190 and VN24_RS06415 and VN24_RS09555 and VN24_RS23250 and VN24_RS17525 and VN24_RS00970 and VN24_RS09425 and VN24_RS16140 and VN24_RS06125 and VN24_RS17890 and VN24_RS20615 and VN24_RS00110 and VN24_RS17510 and VN24_RS05830 and VN24_RS05625 and VN24_RS16815 and VN24_RS03935 and VN24_RS09255 and VN24_RS02610 and VN24_RS16980 and VN24_RS11625 and VN24_RS08795 and VN24_RS15830 and VN24_RS18195 and VN24_RS16790.
- 10-methyl-3-hydroxy-dodecanoyl-ACP → H2O + 10-methyl-trans-dodec-2-enoyl-ACP in the cytosol. 10-methyl-3-hydroxy-dodecanoyl-ACP hydro-lyase (EC 4.2.1.0), no gene assigned.
- NADH + H+ + 10-methyl-trans-dodec-2-enoyl-ACP → NAD + 10-methyl-dodecanoyl-ACP in the cytosol. 10-methyl-trans-dodec-2-enoyl-ACP:NAD+ oxidoreductase (A-specific) (EC 1.3.1.0), encoded by VN24_RS07120.
- Malonyl-acyl-carrierprotein- + 10-methyl-dodecanoyl-ACP → CO2 + ACP + 12-methyl-3-oxo-tetra-decanoyl-ACP in the cytosol. 10-methyl-dodecanoyl-ACP:malonyl-[acyl-carrier-protein] C-acyltransferase (decarboxylating) (EC 2.3.1.0), encoded by VN24_RS24300 and VN24_RS00335 and VN24_RS25625 and VN24_RS20625 and VN24_RS01840 and VN24_RS20605 and VN24_RS15045.
- NADPH + H+ + 12-methyl-3-oxo-tetra-decanoyl-ACP ⇌ NADP + 12-methyl-3-hydroxy-tetra-decanoyl-ACP in the cytosol. 12-methyl-3-oxo-tetra-decanoyl-ACP:NADP+ oxidoreductase (EC 1.1.1.0), encoded by VN24_RS06065 and VN24_RS17475 and VN24_RS11445 and VN24_RS03720 and VN24_RS03095 and VN24_RS21190 and VN24_RS06415 and VN24_RS09555 and VN24_RS23250 and VN24_RS17525 and VN24_RS00970 and VN24_RS09425 and VN24_RS16140 and VN24_RS06125 and VN24_RS17890 and VN24_RS20615 and VN24_RS00110 and VN24_RS17510 and VN24_RS05830 and VN24_RS03935 and VN24_RS16815 and VN24_RS05625 and VN24_RS02610 and VN24_RS09255 and VN24_RS16980 and VN24_RS08795 and VN24_RS11625 and VN24_RS15830 and VN24_RS18195 and VN24_RS16790.